oleandomycin activation/inactivation in an organism or community that the file does not name
Subsystem of bin_169 (David-Lee86/min-com-choc), a genome-scale metabolic model of an organism or community that the file does not name. It holds 3 reactions and 2 genes.

1. oleandomycin glucosyltranferase
   UDP-α-D-glucose + oleandomycin → glucosyl-oleandomycin + UDP + H+  (cytosol)

2. glucosyl-oleandomycin glucohydrolase
   glucosyl-oleandomycin + H2O → oleandomycin + D-glucopyranose  (cytosol)

3. ABC-type xenobiotic transporter
   ATP [cytosol] + glucosyl-oleandomycin [cytosol] + H2O [cytosol] → ADP [cytosol] + glucosyl-oleandomycin [extracellular] + phosphate [cytosol] + H+ [cytosol]
   Genes: (bin_169_contig45_47110_48927_-) or (bin_169_contig72_30765_32513_+)